AGORA2 Salmonella enterica subsp enterica serovar Montevideo str 556152: Phenylpropanoid biosynthesis
Organism: Salmonella enterica subsp enterica serovar Montevideo str 556152
4 reactions and 2 genes.

- Coniferaldehyde + H2O + NADP+ ⇌ Ferulate + 2 H+ + NADPH in the cytosol. Coniferyl aldehyde:NADP oxidoreductase, encoded by WP_000173208.1 or SEEM6152_RS25795.
- Coniferaldehyde + H2O + NAD+ ⇌ Ferulate + 2 H+ + NADH in the cytosol. Coniferyl aldehyde:NAD oxidoreductase, encoded by WP_000173208.1 or SEEM6152_RS25795.
- H2O + NADP+ + Sinapaldehyde ⇌ 2 H+ + NADPH + Sinapate in the cytosol. sinapoyl aldehyde:NADP oxidoreductase, encoded by WP_000173208.1 or SEEM6152_RS25795.
- H2O + NAD+ + Sinapaldehyde ⇌ 2 H+ + NADH + Sinapate in the cytosol. sinapoyl aldehyde:NAD oxidoreductase, encoded by SEEM6152_RS25795 or WP_000173208.1.